# Metabolic pathways - Deinococcus psychrotolerans (part 2 of 7)
KEGG pathway dph01100
Organism: Deinococcus psychrotolerans (Prokaryotes > Bacteria > Deinococcota > Deinococcus)
Genes are placed on KEGG's reference pathway by orthology. The organism may not use every step.

[Gluconeogenesis, oxaloacetate => fructose-6P (module M00003, complete in this genome)]
(5) 3-Phospho-D-glyceroyl phosphate <=> D-Glyceraldehyde 3-phosphate. Reaction R01061 (gap), as in step 6 of module M00001.
(6) D-Glyceraldehyde 3-phosphate <=> Glycerone phosphate. Reaction R01015 (EHF33_02775), as in step 5 of module M00001.
(7) Glycerone phosphate + D-Glyceraldehyde 3-phosphate <=> D-Fructose 1,6-bisphosphate. Reaction R01068 (fba, EHF33_18000), as in step 4 of module M00001.
(8) D-Fructose 1,6-bisphosphate <=> D-Fructose 6-phosphate. D-Fructose 1,6-bisphosphate + H2O <=> D-Fructose 6-phosphate + Orthophosphate (R00762, EC 3.1.3.11). Catalysed by fructose-1,6-bisphosphatase II: glpX (EHF33_02220).

[Shikimate pathway, phosphoenolpyruvate + erythrose-4P => chorismate (module M00022, complete in this genome)]
(1) Phosphoenolpyruvate + D-Erythrose 4-phosphate <=> 2-Dehydro-3-deoxy-D-arabino-heptonate 7-phosphate. Phosphoenolpyruvate + D-Erythrose 4-phosphate + H2O <=> 2-Dehydro-3-deoxy-D-arabino-heptonate 7-phosphate + Orthophosphate (R01826, EC 2.5.1.54). Catalysed by 3-deoxy-7-phosphoheptulonate synthase: EHF33_03945, EHF33_05980; 3-deoxy-7-phosphoheptulonate synthase / chorismate mutase: aroF (EHF33_00480).
(2) 2-Dehydro-3-deoxy-D-arabino-heptonate 7-phosphate <=> 3-Dehydroquinate. 2-Dehydro-3-deoxy-D-arabino-heptonate 7-phosphate <=> 3-Dehydroquinate + Orthophosphate (R03083, EC 4.2.3.4). Catalysed by 3-dehydroquinate synthase: aroB (EHF33_08160).
(3) 3-Dehydroquinate <=> 3-Dehydroshikimate. 3-Dehydroquinate <=> 3-Dehydroshikimate + H2O (R03084, EC 4.2.1.10). Catalysed by 3-dehydroquinate dehydratase II: aroQ (EHF33_08165).
(4) 3-Dehydroshikimate <=> Shikimate. Shikimate + NADP+ <=> 3-Dehydroshikimate + NADPH + H+ (R02413, EC 1.1.1.25). Catalysed by shikimate dehydrogenase: EHF33_03435.
(5) Shikimate <=> Shikimate 3-phosphate. ATP + Shikimate <=> ADP + Shikimate 3-phosphate (R02412, EC 2.7.1.71). Catalysed by shikimate kinase: EHF33_08155.
(6) Shikimate 3-phosphate <=> 5-O-(1-Carboxyvinyl)-3-phosphoshikimate. Phosphoenolpyruvate + Shikimate 3-phosphate <=> Orthophosphate + 5-O-(1-Carboxyvinyl)-3-phosphoshikimate (R03460, EC 2.5.1.19). Catalysed by 3-phosphoshikimate 1-carboxyvinyltransferase: aroA (EHF33_07275).
(7) 5-O-(1-Carboxyvinyl)-3-phosphoshikimate <=> Chorismate. 5-O-(1-Carboxyvinyl)-3-phosphoshikimate <=> Chorismate + Orthophosphate (R01714, EC 4.2.3.5). Catalysed by chorismate synthase: EHF33_08150, EHF33_17660.

[UDP-MurNAc biosynthesis, Fru-6P => UDP-MurNAc (module M00995, complete in this genome)]
(1) D-Fructose 6-phosphate <=> D-Glucosamine 6-phosphate. L-Glutamine + D-Fructose 6-phosphate <=> L-Glutamate + D-Glucosamine 6-phosphate (R00768, EC 2.6.1.16). Catalysed by glutamine---fructose-6-phosphate transaminase (isomerizing): glmS (EHF33_12840), EHF33_13550, EHF33_18005.
(2) D-Glucosamine 6-phosphate <=> alpha-D-Glucosamine 1-phosphate. alpha-D-Glucosamine 1-phosphate <=> D-Glucosamine 6-phosphate (R02060, EC 5.4.2.10). Catalysed by phosphoglucosamine mutase: EHF33_07280.
(3) alpha-D-Glucosamine 1-phosphate <=> N-Acetyl-alpha-D-glucosamine 1-phosphate. Acetyl-CoA + alpha-D-Glucosamine 1-phosphate <=> CoA + N-Acetyl-alpha-D-glucosamine 1-phosphate (R05332, EC 2.3.1.157). Catalysed by bifunctional UDP-N-acetylglucosamine pyrophosphorylase / glucosamine-1-phosphate N-acetyltransferase: glmU (EHF33_00465).
(4) N-Acetyl-alpha-D-glucosamine 1-phosphate <=> UDP-N-acetyl-alpha-D-glucosamine. UTP + N-Acetyl-alpha-D-glucosamine 1-phosphate <=> Diphosphate + UDP-N-acetyl-alpha-D-glucosamine (R00416, EC 2.7.7.23). Catalysed by bifunctional UDP-N-acetylglucosamine pyrophosphorylase / glucosamine-1-phosphate N-acetyltransferase: glmU.
(5) UDP-N-acetyl-alpha-D-glucosamine <=> UDP-N-acetyl-3-(1-carboxyvinyl)-D-glucosamine. Phosphoenolpyruvate + UDP-N-acetyl-alpha-D-glucosamine <=> UDP-N-acetyl-3-(1-carboxyvinyl)-D-glucosamine + Orthophosphate (R00660, EC 2.5.1.7). Catalysed by UDP-N-acetylglucosamine 1-carboxyvinyltransferase: murA (EHF33_06175).
(6) UDP-N-acetyl-3-(1-carboxyvinyl)-D-glucosamine <=> UDP-N-acetylmuramate. UDP-N-acetylmuramate + NAD+ <=> UDP-N-acetyl-3-(1-carboxyvinyl)-D-glucosamine + NADH + H+ (R03191, EC 1.3.1.98). Catalysed by UDP-N-acetylmuramate dehydrogenase: EHF33_12585. Alternatively: UDP-N-acetylmuramate + NADP+ <=> UDP-N-acetyl-3-(1-carboxyvinyl)-D-glucosamine + NADPH + H+ (R03192, EC 1.3.1.98). Catalysed by UDP-N-acetylmuramate dehydrogenase: EHF33_12585.

[Tryptophan biosynthesis, chorismate => tryptophan (module M00023, complete in this genome)]
(1) Chorismate <=> Anthranilate. Chorismate + Ammonia <=> Anthranilate + Pyruvate + H2O (R00985, EC 4.1.3.27). Catalysed by anthranilate synthase component I: trpE (EHF33_05235); anthranilate synthase component II: EHF33_05220. Alternatively: Chorismate + L-Glutamine <=> Anthranilate + Pyruvate + L-Glutamate (R00986, EC 4.1.3.27). Catalysed by anthranilate synthase component I: trpE; anthranilate synthase component II: EHF33_05220.
(2) Anthranilate <=> N-(5-Phospho-D-ribosyl)anthranilate. N-(5-Phospho-D-ribosyl)anthranilate + Diphosphate <=> Anthranilate + 5-Phospho-alpha-D-ribose 1-diphosphate (R01073, EC 2.4.2.18). Catalysed by anthranilate phosphoribosyltransferase: trpD (EHF33_05215).
(3) N-(5-Phospho-D-ribosyl)anthranilate <=> 1-(2-Carboxyphenylamino)-1-deoxy-D-ribulose 5-phosphate (R03509, EC 5.3.1.24). Catalysed by phosphoribosylanthranilate isomerase: EHF33_10290.
(4) 1-(2-Carboxyphenylamino)-1-deoxy-D-ribulose 5-phosphate <=> Indoleglycerol phosphate. 1-(2-Carboxyphenylamino)-1-deoxy-D-ribulose 5-phosphate <=> Indoleglycerol phosphate + CO2 + H2O (R03508, EC 4.1.1.48). Catalysed by indole-3-glycerol phosphate synthase: trpC (EHF33_05750).
(5) Indoleglycerol phosphate <=> L-Tryptophan. L-Serine + Indoleglycerol phosphate <=> L-Tryptophan + D-Glyceraldehyde 3-phosphate + H2O (R02722, EC 4.2.1.20). Catalysed by tryptophan synthase alpha chain: EHF33_02790; tryptophan synthase beta chain: trpB (EHF33_02795).

[Pyrimidine degradation, uracil => beta-alanine, thymine => 3-aminoisobutanoate (module M00046, complete in this genome)]
(1) Uracil <=> 5,6-Dihydrouracil. 5,6-Dihydrouracil + NAD+ <=> Uracil + NADH + H+ (R00977, EC 1.3.1.1). Catalysed by dihydropyrimidine dehydrogenase (NAD+) subunit PreT: EHF33_16660; dihydropyrimidine dehydrogenase (NAD+) subunit PreA: preA (EHF33_17835).
(2) 5,6-Dihydrouracil <=> 3-Ureidopropionate. 5,6-Dihydrouracil + H2O <=> 3-Ureidopropionate (R02269, EC 3.5.2.2). Catalysed by dihydropyrimidinase: hydA (EHF33_17845), hydA (EHF33_19265).
(3) 3-Ureidopropionate <=> beta-Alanine. 3-Ureidopropionate + H2O <=> beta-Alanine + CO2 + Ammonia (R00905, EC 3.5.1.6). Catalysed by beta-ureidopropionase / N-carbamoyl-L-amino-acid hydrolase: EHF33_17885.
(4) New starting compound: Thymine <=> (R)-5,6-Dihydrothymine. (R)-5,6-Dihydrothymine + NAD+ <=> Thymine + NADH + H+ (R11026, EC 1.3.1.1). Catalysed by dihydropyrimidine dehydrogenase (NAD+) subunit PreT: EHF33_16660; dihydropyrimidine dehydrogenase (NAD+) subunit PreA: preA.
(5) (R)-5,6-Dihydrothymine <=> (R)-3-Ureidoisobutyrate. (R)-5,6-Dihydrothymine + H2O <=> (R)-3-Ureidoisobutyrate (R03055, EC 3.5.2.2). Catalysed by dihydropyrimidinase: hydA.
(6) (R)-3-Ureidoisobutyrate <=> (R)-3-Amino-2-methylpropanoate. (R)-3-Ureidoisobutyrate + H2O <=> (R)-3-Amino-2-methylpropanoate + CO2 + Ammonia (R04666, EC 3.5.1.6). Catalysed by beta-ureidopropionase / N-carbamoyl-L-amino-acid hydrolase: EHF33_17885.

[Glyoxylate cycle (module M00012, complete in this genome)]
(1) Acetyl-CoA + Oxaloacetate <=> Citrate. Reaction R00351 (EHF33_08570), as in step 1 of module M00009.
(2) Citrate <=> cis-Aconitate. Reaction R01325 (acnA), as in step 2 of module M00009.
(3) cis-Aconitate <=> Isocitrate. Reaction R01900 (acnA), as in step 2 of module M00009.
(4) Isocitrate <=> Glyoxylate. Isocitrate <=> Succinate + Glyoxylate (R00479, EC 4.1.3.1). Catalysed by isocitrate/methylisocitrate lyase: aceA (EHF33_07055).
(5) Acetyl-CoA + Glyoxylate <=> (S)-Malate. (S)-Malate + CoA <=> Acetyl-CoA + H2O + Glyoxylate (R00472, EC 2.3.3.9). Catalysed by malate synthase: aceB (EHF33_17900), EHF33_17925.
(6) (S)-Malate <=> Oxaloacetate. Reaction R00342 (EHF33_07075), as in step 10 of module M00009.

[Threonine biosynthesis, aspartate => homoserine => threonine (module M00018, complete in this genome)]
(1) L-Aspartate <=> 4-Phospho-L-aspartate. ATP + L-Aspartate <=> ADP + 4-Phospho-L-aspartate (R00480, EC 2.7.2.4). Catalysed by aspartate kinase: EHF33_02690.
(2) 4-Phospho-L-aspartate <=> L-Aspartate 4-semialdehyde. L-Aspartate 4-semialdehyde + Orthophosphate + NADP+ <=> 4-Phospho-L-aspartate + NADPH + H+ (R02291, EC 1.2.1.11). Catalysed by aspartate-semialdehyde dehydrogenase: EHF33_01010.
(3) L-Aspartate 4-semialdehyde <=> L-Homoserine. L-Homoserine + NAD+ <=> L-Aspartate 4-semialdehyde + NADH + H+ (R01773, EC 1.1.1.3). Catalysed by homoserine dehydrogenase: EHF33_01520. Alternatively: L-Homoserine + NADP+ <=> L-Aspartate 4-semialdehyde + NADPH + H+ (R01775, EC 1.1.1.3). Catalysed by homoserine dehydrogenase: EHF33_01520.
(4) L-Homoserine <=> O-Phospho-L-homoserine. ATP + L-Homoserine <=> ADP + O-Phospho-L-homoserine (R01771, EC 2.7.1.39). Catalysed by homoserine kinase: EHF33_02510.
(5) O-Phospho-L-homoserine <=> L-Threonine. O-Phospho-L-homoserine + H2O <=> L-Threonine + Orthophosphate (R01466, EC 4.2.3.1). Catalysed by threonine synthase: EHF33_02515.

[Lycopene biosynthesis, geranylgeranyl-PP => lycopene (module M00097, complete in this genome)]
(1) Geranylgeranyl diphosphate <=> Prephytoene diphosphate. 2 Geranylgeranyl diphosphate <=> Diphosphate + Prephytoene diphosphate (R02065, EC 2.5.1.32). Catalysed by 15-cis-phytoene synthase: EHF33_04895.
(2) Prephytoene diphosphate <=> 15-cis-Phytoene. Prephytoene diphosphate <=> Diphosphate + 15-cis-Phytoene (R04218, EC 2.5.1.32). Catalysed by 15-cis-phytoene synthase: EHF33_04895.
(3) 15-cis-Phytoene <=> 15,9'-dicis-Phytofluene. Reaction R09653. No gene is listed for this step.
(4) 15,9'-dicis-Phytofluene <=> 9,15,9'-tricis-zeta-Carotene. Reaction R09654. No gene is listed for this step.
(5) 9,15,9'-tricis-zeta-Carotene <=> 9,9'-dicis-zeta-Carotene. Reaction R09655. No gene is listed for this step.
(6) 9,9'-dicis-zeta-Carotene <=> 7,9,9'-tricis-Neurosporene. Reaction R09656. No gene is listed for this step.
(7) 7,9,9'-tricis-Neurosporene <=> 7,9,7',9'-tetracis-Lycopene. Reaction R09658. No gene is listed for this step.
(8) 7,9,7',9'-tetracis-Lycopene <=> Lycopene. Reaction R07512. No gene is listed for this step.
(9) From the product of step 2: 15-cis-Phytoene <=> all-trans-Phytofluene. 15-cis-Phytoene + Acceptor <=> all-trans-Phytofluene + Reduced acceptor (R09692, EC 1.3.99.28, 1.3.99.29, 1.3.99.31). Catalysed by phytoene desaturase: crtI (EHF33_04890).
(10) all-trans-Phytofluene <=> all-trans-zeta-Carotene. all-trans-Phytofluene + Acceptor <=> all-trans-zeta-Carotene + Reduced acceptor (R04787, EC 1.3.99.28, 1.3.99.29, 1.3.99.31). Catalysed by phytoene desaturase: crtI.
(11) all-trans-zeta-Carotene <=> all-trans-Neurosporene. all-trans-zeta-Carotene + Reduced acceptor + Oxygen <=> all-trans-Neurosporene + 2 H2O + Acceptor (R04798, EC 1.3.99.26, 1.3.99.28, 1.3.99.31). Catalysed by phytoene desaturase: crtI.
(12) all-trans-Neurosporene <=> Lycopene. all-trans-Neurosporene + Reduced acceptor + Oxygen <=> Lycopene + Acceptor + 2 H2O (R04800, EC 1.3.99.26, 1.3.99.31). Catalysed by phytoene desaturase: crtI.

[Trehalose biosynthesis, D-glucose-1P => trehalose (module M00565, complete in this genome)]
(1) D-Glucose 1-phosphate <=> ADP-glucose. ATP + D-Glucose 1-phosphate <=> Diphosphate + ADP-glucose (R00948, EC 2.7.7.27). Catalysed by glucose-1-phosphate adenylyltransferase: glgC (EHF33_00060).
(2) ADP-glucose <=> Amylose. ADP-glucose + Amylose <=> ADP + Amylose (R02421, EC 2.4.1.21). Catalysed by starch synthase: EHF33_08275.
(3) Amylose <=> Starch (R02110, EC 2.4.1.18). Catalysed by 1,4-alpha-glucan branching enzyme: glgB (EHF33_06970).
(4) Starch <=> Maltodextrin. Starch + n H2O <=> (n+1) Maltodextrin (R11261, EC 3.2.1.68). Catalysed by isoamylase: glgX (EHF33_06655).
(5) Maltodextrin <=> 1-alpha-D-[(1->4)-alpha-D-Glucosyl](n-1)-alpha-D-glucopyranoside (R01824, EC 5.4.99.15). Catalysed by (1->4)-alpha-D-glucan 1-alpha-D-glucosylmutase: treY (EHF33_06665).
(6) 1-alpha-D-[(1->4)-alpha-D-Glucosyl](n-1)-alpha-D-glucopyranoside <=> alpha,alpha-Trehalose. 1-alpha-D-[(1->4)-alpha-D-Glucosyl](n-1)-alpha-D-glucopyranoside + H2O <=> alpha,alpha-Trehalose + Maltodextrin (R11256, EC 3.2.1.141). Catalysed by maltooligosyltrehalose trehalohydrolase: treZ (EHF33_06660).

[Adenine ribonucleotide degradation, AMP => Urate (module M00958, complete in this genome)]
(1) AMP <=> IMP. Reaction R00181. No gene is listed for this step.
(2) IMP <=> Inosine. IMP + H2O <=> Inosine + Orthophosphate (R01126, EC 3.1.3.5). Catalysed by 5'-nucleotidase: EHF33_06915; 5'/3'-nucleotidase: surE (EHF33_11950).
(3) From the substrate of step 1: AMP <=> Adenosine. AMP + H2O <=> Adenosine + Orthophosphate (R00183, EC 3.1.3.5). Catalysed by 5'-nucleotidase: EHF33_06915; 5'/3'-nucleotidase: surE.
(4) Adenosine <=> Inosine. Adenosine + H2O <=> Inosine + Ammonia (R01560, EC 3.5.4.4). Catalysed by purine-nucleoside/S-methyl-5'-thioadenosine phosphorylase / adenosine deaminase: pgeF (EHF33_10935).
(5) Inosine <=> Hypoxanthine. Inosine + Orthophosphate <=> Hypoxanthine + alpha-D-Ribose 1-phosphate (R01863, EC 2.4.2.1). Catalysed by purine-nucleoside phosphorylase: deoD (EHF33_00520); purine-nucleoside/S-methyl-5'-thioadenosine phosphorylase / adenosine deaminase: pgeF.
(6) Hypoxanthine <=> Xanthine. Hypoxanthine + NAD+ + H2O <=> Xanthine + NADH + H+ (R01768, EC 1.17.1.4). Catalysed by xanthine dehydrogenase small subunit: EHF33_16795; xanthine dehydrogenase large subunit: xdhB (EHF33_16790).
(7) Xanthine <=> Urate. Xanthine + NAD+ + H2O <=> Urate + NADH + H+ (R02103, EC 1.17.1.4). Catalysed by xanthine dehydrogenase small subunit: EHF33_16795; xanthine dehydrogenase large subunit: xdhB.

[Menaquinone biosynthesis, futalosine pathway (module M00930, complete in this genome)]
(1) Chorismate <=> 3-[(1-Carboxyvinyl)oxy]benzoate. Chorismate <=> 3-[(1-Carboxyvinyl)oxy]benzoate + H2O (R10666, EC 4.2.1.151). Catalysed by chorismate dehydratase: EHF33_13390.
(2) 3-[(1-Carboxyvinyl)oxy]benzoate <=> 6-Amino-6-deoxyfutalosine. S-Adenosyl-L-methionine + 3-[(1-Carboxyvinyl)oxy]benzoate + H2O <=> 6-Amino-6-deoxyfutalosine + L-Methionine + HCO3- (R10667, EC 2.5.1.120). Catalysed by aminodeoxyfutalosine synthase: mqnE (EHF33_07725).
(3) 6-Amino-6-deoxyfutalosine <=> Futalosine. 6-Amino-6-deoxyfutalosine + H2O <=> Futalosine + Ammonia (R10695, EC 3.5.4.40). Catalysed by aminodeoxyfutalosine deaminase: EHF33_01820.
(4) Futalosine <=> Dehypoxanthine futalosine. Futalosine + H2O <=> Dehypoxanthine futalosine + Hypoxanthine (R08587, EC 3.2.2.26). Catalysed by futalosine hydrolase: mqnB (EHF33_08980).
(5) Dehypoxanthine futalosine <=> Cyclic dehypoxanthine futalosine. Dehypoxanthine futalosine + S-Adenosyl-L-methionine <=> Cyclic dehypoxanthine futalosine + 5'-Deoxyadenosine + L-Methionine (R08588, EC 1.21.98.1). Catalysed by cyclic dehypoxanthinyl futalosine synthase: EHF33_13385.
(6) Cyclic dehypoxanthine futalosine <=> 1,4-Dihydroxy-6-naphthoate. Cyclic dehypoxanthine futalosine <=> 1,4-Dihydroxy-6-naphthoate + Glycerone (R08589, EC 4.1.99.29). Catalysed by 5,8-dihydroxy-2-naphthoate synthase: EHF33_07305.

[Lysine biosynthesis, mediated by LysW, 2-aminoadipate => lysine (module M00031, complete in this genome)]
(1) L-2-Aminoadipate <=> LysW-gamma-L-alpha-aminoadipate. L-2-Aminoadipate + alpha-Aminoadipate carrier protein LysW + ATP <=> LysW-gamma-L-alpha-aminoadipate + ADP + Orthophosphate (R09775, EC 6.3.2.43). Catalysed by [lysine-biosynthesis-protein LysW]---L-2-aminoadipate ligase: lysX (EHF33_03465).
(2) LysW-gamma-L-alpha-aminoadipate <=> LysW-gamma-L-alpha-aminoadipyl 6-phosphate. LysW-gamma-L-alpha-aminoadipate + ATP <=> LysW-gamma-L-alpha-aminoadipyl 6-phosphate + ADP (R09776, EC 2.7.2.17). Catalysed by [amino group carrier protein]-L-2-aminoadipate/L-glutamate 6-kinase: EHF33_00305.
(3) LysW-gamma-L-alpha-aminoadipyl 6-phosphate <=> LysW-gamma-L-alpha-aminoadipate 6-semialdehyde. LysW-gamma-L-alpha-aminoadipyl 6-phosphate + NADPH + H+ <=> LysW-gamma-L-alpha-aminoadipate 6-semialdehyde + NADP+ + Orthophosphate (R09777, EC 1.2.1.103). Catalysed by [amino group carrier protein]-6-phospho-L-2-aminoadipate/5-phospho-L-glutamate reductase: EHF33_04575.
(4) LysW-gamma-L-alpha-aminoadipate 6-semialdehyde <=> LysW-gamma-L-lysine. LysW-gamma-L-alpha-aminoadipate 6-semialdehyde + L-Glutamate <=> LysW-gamma-L-lysine + 2-Oxoglutarate (R09778, EC 2.6.1.118). Catalysed by [amino-group carrier protein]-gamma-(L-lysyl/L-ornithyl)-L-glutamate aminotransferase: EHF33_04200.
(5) LysW-gamma-L-lysine <=> L-Lysine. LysW-gamma-L-lysine + H2O <=> L-Lysine + alpha-Aminoadipate carrier protein LysW (R09779, EC 3.5.1.130). Catalysed by [amino group carrier protein]-lysine/ornithine hydrolase: EHF33_12145.

[Guanine ribonucleotide biosynthesis, IMP => GDP,GTP (module M00050, complete in this genome)]
(1) IMP <=> Xanthosine 5'-phosphate. IMP + NAD+ + H2O <=> Xanthosine 5'-phosphate + NADH + H+ (R01130, EC 1.1.1.205). Catalysed by IMP dehydrogenase: guaB (EHF33_13530).
(2) Xanthosine 5'-phosphate <=> GMP. ATP + Xanthosine 5'-phosphate + Ammonia <=> AMP + Diphosphate + GMP (R01230, EC 6.3.5.2). Catalysed by GMP synthase (glutamine-hydrolysing): EHF33_03210. Alternatively: ATP + Xanthosine 5'-phosphate + L-Glutamine + H2O <=> AMP + Diphosphate + GMP + L-Glutamate (R01231, EC 6.3.5.2). Catalysed by GMP synthase (glutamine-hydrolysing): EHF33_03210.
(3) GMP <=> GDP. ATP + GMP <=> ADP + GDP (R00332, EC 2.7.4.8). Catalysed by guanylate kinase: EHF33_09305.
(4) GDP <=> GTP. ATP + GDP <=> ADP + GTP (R00330, EC 2.7.4.6). Catalysed by nucleoside-diphosphate kinase: EHF33_07370.

[Pyrimidine ribonucleotide biosynthesis, UMP => UDP/UTP,CDP/CTP (module M00052, complete in this genome)]
(1) UMP <=> UDP. ATP + UMP <=> ADP + UDP (R00158, EC 2.7.4.22). Catalysed by uridylate kinase: EHF33_05835.
(2) UDP <=> UTP. ATP + UDP <=> ADP + UTP (R00156, EC 2.7.4.6). Catalysed by nucleoside-diphosphate kinase: EHF33_07370.
(3) UTP <=> CTP. ATP + UTP + Ammonia <=> ADP + Orthophosphate + CTP (R00571, EC 6.3.4.2). Catalysed by CTP synthase: EHF33_05875. Alternatively: ATP + UTP + L-Glutamine + H2O <=> ADP + Orthophosphate + CTP + L-Glutamate (R00573, EC 6.3.4.2). Catalysed by CTP synthase: EHF33_05875.
(4) CTP <=> CDP. ATP + CDP <=> ADP + CTP (R00570, EC 2.7.4.6). Catalysed by nucleoside-diphosphate kinase: EHF33_07370.

[Lysine biosynthesis, 2-oxoglutarate => 2-oxoadipate (module M00433, complete in this genome)]
(1) 2-Oxoglutarate + Acetyl-CoA <=> (R)-2-Hydroxybutane-1,2,4-tricarboxylate. Acetyl-CoA + H2O + 2-Oxoglutarate <=> (R)-2-Hydroxybutane-1,2,4-tricarboxylate + CoA (R00271, EC 2.3.3.14). Catalysed by homocitrate synthase: lysS (EHF33_05040).
(2) (R)-2-Hydroxybutane-1,2,4-tricarboxylate <=> (Z)-But-1-ene-1,2,4-tricarboxylate. (R)-2-Hydroxybutane-1,2,4-tricarboxylate <=> (Z)-But-1-ene-1,2,4-tricarboxylate + H2O (R03444, EC 4.2.1.114). Catalysed by methanogen homoaconitase large subunit: EHF33_05185; methanogen homoaconitase small subunit: EHF33_03450.
(3) (Z)-But-1-ene-1,2,4-tricarboxylate <=> Homoisocitrate. Homoisocitrate <=> (Z)-But-1-ene-1,2,4-tricarboxylate + H2O (R04371, EC 4.2.1.114). Catalysed by methanogen homoaconitase large subunit: EHF33_05185; methanogen homoaconitase small subunit: EHF33_03450.
  Alternative to steps 2-3: (R)-2-Hydroxybutane-1,2,4-tricarboxylate <=> Homoisocitrate (R09720, EC 4.2.1.114). Catalysed by methanogen homoaconitase large subunit: EHF33_05185; methanogen homoaconitase small subunit: EHF33_03450.
(4) Homoisocitrate <=> 2-Oxoadipate. Homoisocitrate + NAD+ <=> 2-Oxoadipate + CO2 + NADH + H+ (R01934, EC 1.1.1.87). Catalysed by homoisocitrate dehydrogenase: EHF33_11670.

[Coenzyme A biosynthesis, pantothenate => CoA (module M00120, complete in this genome)]
(1) Pantothenate <=> D-4'-Phosphopantothenate. ATP + Pantothenate <=> ADP + D-4'-Phosphopantothenate (R03018, EC 2.7.1.33). Catalysed by type III pantothenate kinase: EHF33_00010.
(2) D-4'-Phosphopantothenate <=> (R)-4'-Phosphopantothenoyl-L-cysteine. CTP + D-4'-Phosphopantothenate + L-Cysteine <=> CMP + Diphosphate + (R)-4'-Phosphopantothenoyl-L-cysteine (R04231, EC 6.3.2.5). Catalysed by phosphopantothenoylcysteine decarboxylase / phosphopantothenate---cysteine ligase: coaBC (EHF33_09250).
(3) (R)-4'-Phosphopantothenoyl-L-cysteine <=> Pantetheine 4'-phosphate. (R)-4'-Phosphopantothenoyl-L-cysteine <=> Pantetheine 4'-phosphate + CO2 (R03269, EC 4.1.1.36). Catalysed by phosphopantothenoylcysteine decarboxylase / phosphopantothenate---cysteine ligase: coaBC.
(4) Pantetheine 4'-phosphate <=> Dephospho-CoA. ATP + Pantetheine 4'-phosphate <=> Diphosphate + Dephospho-CoA (R03035, EC 2.7.7.3). Catalysed by pantetheine-phosphate adenylyltransferase: EHF33_05200.
(5) Dephospho-CoA <=> CoA. ATP + Dephospho-CoA <=> ADP + CoA (R00130, EC 2.7.1.24). Catalysed by dephospho-CoA kinase: EHF33_01735.

[Molybdenum cofactor biosynthesis, GTP => molybdenum cofactor (module M00880, complete in this genome)]
(1) GTP <=> (8S)-3',8-Cyclo-7,8-dihydroguanosine 5'-triphosphate. GTP + S-Adenosyl-L-methionine + Reduced acceptor <=> (8S)-3',8-Cyclo-7,8-dihydroguanosine 5'-triphosphate + 5'-Deoxyadenosine + L-Methionine + Acceptor (R09394, EC 4.1.99.22). Catalysed by GTP 3',8-cyclase: moaA (EHF33_01000).
(2) (8S)-3',8-Cyclo-7,8-dihydroguanosine 5'-triphosphate <=> Precursor Z. (8S)-3',8-Cyclo-7,8-dihydroguanosine 5'-triphosphate + H2O <=> Precursor Z + Diphosphate (R11372, EC 4.6.1.17). Catalysed by cyclic pyranopterin monophosphate synthase: moaC (EHF33_04010).
(3) Precursor Z <=> Molybdopterin. Precursor Z + 2 Thiocarboxy-[sulfur-carrier protein] <=> Molybdopterin + 2 Sulfur-carrier protein (R09395, EC 2.8.1.12). Catalysed by MoaE-MoaD fusion protein: moaD (EHF33_10180).
(4) Molybdopterin <=> Adenylated molybdopterin. ATP + Molybdopterin <=> Diphosphate + Adenylated molybdopterin (R09726, EC 2.7.7.75). Catalysed by molybdopterin adenylyltransferase: EHF33_05175.
(5) Adenylated molybdopterin <=> Molybdoenzyme molybdenum cofactor. Adenylated molybdopterin + Molybdate <=> Molybdoenzyme molybdenum cofactor + AMP + H2O (R09735, EC 2.10.1.1). Catalysed by molybdopterin molybdotransferase: EHF33_10035.

[Adenine ribonucleotide biosynthesis, IMP => ADP,ATP (module M00049, complete in this genome)]
(1) IMP <=> N6-(1,2-Dicarboxyethyl)-AMP. GTP + IMP + L-Aspartate <=> GDP + Orthophosphate + N6-(1,2-Dicarboxyethyl)-AMP (R01135, EC 6.3.4.4). Catalysed by adenylosuccinate synthase: EHF33_11770.
(2) N6-(1,2-Dicarboxyethyl)-AMP <=> AMP. N6-(1,2-Dicarboxyethyl)-AMP <=> Fumarate + AMP (R01083, EC 4.3.2.2). Catalysed by adenylosuccinate lyase: EHF33_06780.
(3) AMP <=> ADP. ATP + AMP <=> 2 ADP (R00127, EC 2.7.4.3). Catalysed by adenylate kinase: EHF33_08575.
(4) ADP <=> ATP. ATP + NDP <=> ADP + Nucleoside triphosphate (R00331, EC 2.7.4.6). Catalysed by nucleoside-diphosphate kinase: EHF33_07370.

[Assimilatory sulfate reduction, sulfate => H2S (module M00176, complete in this genome)]
(1) Sulfate <=> Adenylyl sulfate. ATP + Sulfate <=> Diphosphate + Adenylyl sulfate (R00529, EC 2.7.7.4). Catalysed by sulfate adenylyltransferase: sat (EHF33_06570).
(2) Adenylyl sulfate <=> 3'-Phosphoadenylyl sulfate. ATP + Adenylyl sulfate <=> ADP + 3'-Phosphoadenylyl sulfate (R00509, EC 2.7.1.25). Catalysed by adenylylsulfate kinase: cysC (EHF33_06560).
(3) 3'-Phosphoadenylyl sulfate <=> Sulfite. Thioredoxin + 3'-Phosphoadenylyl sulfate <=> Thioredoxin disulfide + Sulfite + Adenosine 3',5'-bisphosphate (R02021, EC 1.8.4.8). Catalysed by phosphoadenosine phosphosulfate reductase: EHF33_06565.
(4) Sulfite <=> Hydrogen sulfide. Hydrogen sulfide + 6 Oxidized ferredoxin + 3 H2O <=> Sulfite + 6 Reduced ferredoxin + 6 H+ (R00859, EC 1.8.7.1). Catalysed by sulfite reductase (ferredoxin): EHF33_06555.

[Glycine cleavage system (module M00621, complete in this genome)]
(1) Glycine + Lipoylprotein <=> [Protein]-S8-aminomethyldihydrolipoyllysine + CO2 (R03425, EC 1.4.4.2). Catalysed by glycine cleavage system P protein (glycine dehydrogenase): gcvP (EHF33_11265).
(2) [Protein]-S8-aminomethyldihydrolipoyllysine + Tetrahydrofolate <=> Dihydrolipoylprotein + 5,10-Methylenetetrahydrofolate + Ammonia (R04125, EC 2.1.2.10). Catalysed by glycine cleavage system T protein (aminomethyltransferase): gcvT (EHF33_09995).
(3) Dihydrolipoylprotein <=> Lipoylprotein. Dihydrolipoylprotein + NAD+ <=> Lipoylprotein + NADH + H+ (R03815, EC 1.8.1.4). Catalysed by dihydrolipoyl dehydrogenase: lpdA.
(4) From the substrate of step 2: Glycine + Tetrahydrofolate <=> Ammonia + 5,10-Methylenetetrahydrofolate. Glycine + Tetrahydrofolate + NAD+ <=> 5,10-Methylenetetrahydrofolate + Ammonia + CO2 + NADH + H+ (R01221, EC 1.4.1.27). Catalysed by glycine cleavage system P protein (glycine dehydrogenase): gcvP; dihydrolipoyl dehydrogenase: lpdA; glycine cleavage system T protein (aminomethyltransferase): gcvT; glycine cleavage system H protein: gcvH (EHF33_09990).

[Galactose degradation, Leloir pathway, galactose => alpha-D-glucose-1P (module M00632, complete in this genome)]
(1) D-Galactose <=> alpha-D-Galactose (R10619, EC 5.1.3.3). Catalysed by aldose 1-epimerase: EHF33_01045, EHF33_16875.
(2) alpha-D-Galactose <=> alpha-D-Galactose 1-phosphate. ATP + alpha-D-Galactose <=> ADP + alpha-D-Galactose 1-phosphate (R01092, EC 2.7.1.6). Catalysed by galactokinase: galK (EHF33_16580).
(3) alpha-D-Galactose 1-phosphate + UDP-glucose <=> UDP-alpha-D-galactose + D-Glucose 1-phosphate. UDP-glucose + alpha-D-Galactose 1-phosphate <=> D-Glucose 1-phosphate + UDP-alpha-D-galactose (R00955, EC 2.7.7.12). Catalysed by UDPglucose--hexose-1-phosphate uridylyltransferase: galT (EHF33_16585).
(4) UDP-alpha-D-galactose <=> UDP-glucose. UDP-glucose <=> UDP-alpha-D-galactose (R00291, EC 5.1.3.2). Catalysed by UDP-glucose 4-epimerase: galE (EHF33_16615).

[Leucine biosynthesis, 2-oxoisovalerate => 2-oxoisocaproate (module M00432, complete in this genome)]
(1) 3-Methyl-2-oxobutanoic acid + Acetyl-CoA <=> alpha-Isopropylmalate. alpha-Isopropylmalate + CoA <=> Acetyl-CoA + 3-Methyl-2-oxobutanoic acid + H2O (R01213, EC 2.3.3.13). Catalysed by 2-isopropylmalate synthase: EHF33_00335.
(2) alpha-Isopropylmalate => (2R,3S)-3-Isopropylmalate. alpha-Isopropylmalate <=> 2-Isopropylmaleate + H2O (R03968, EC 4.2.1.33). Catalysed by 3-isopropylmalate/(R)-2-methylmalate dehydratase large subunit: EHF33_00905; 3-isopropylmalate/(R)-2-methylmalate dehydratase small subunit: EHF33_00915. Then: (2R,3S)-3-Isopropylmalate <=> 2-Isopropylmaleate + H2O (R04001, EC 4.2.1.33). Catalysed by 3-isopropylmalate/(R)-2-methylmalate dehydratase large subunit: EHF33_00905; 3-isopropylmalate/(R)-2-methylmalate dehydratase small subunit: EHF33_00915.
(3) (2R,3S)-3-Isopropylmalate <=> 4-Methyl-2-oxopentanoate. (2R,3S)-3-Isopropylmalate + NAD+ <=> (2S)-2-Isopropyl-3-oxosuccinate + NADH + H+ (R04426, EC 1.1.1.85). Catalysed by 3-isopropylmalate dehydrogenase: leuB (EHF33_00920). Then: 4-Methyl-2-oxopentanoate + CO2 <=> (2S)-2-Isopropyl-3-oxosuccinate (R01652). Non-enzymatic.

[Fatty acid biosynthesis, initiation (module M00082, complete in this genome)]
(1) Acetyl-CoA <=> Malonyl-CoA. ATP + Acetyl-CoA + HCO3- <=> ADP + Orthophosphate + Malonyl-CoA (R00742, EC 6.4.1.2). Catalysed by acetyl-CoA carboxylase, biotin carboxylase subunit: accC (EHF33_01645); acetyl-CoA carboxylase carboxyl transferase subunit alpha: EHF33_09435; acetyl-CoA carboxylase carboxyl transferase subunit beta: EHF33_09440; acetyl-CoA carboxylase biotin carboxyl carrier protein: accB (EHF33_01640).
(2) Malonyl-CoA <=> Malonyl-[acyl-carrier protein]. Malonyl-CoA + Acyl-carrier protein <=> CoA + Malonyl-[acyl-carrier protein] (R01626, EC 2.3.1.39). Catalysed by [acyl-carrier-protein] S-malonyltransferase: fabD (EHF33_07925).
(3) From the substrate of step 1: Acetyl-CoA <=> Acetyl-[acyl-carrier protein]. Reaction R01624. No gene is listed for this step.
(4) Acetyl-[acyl-carrier protein] + Malonyl-[acyl-carrier protein] <=> Acetoacetyl-[acp]. Reaction R04355 (fabF), as in step 1 of module M00083.
  Alternative to steps 3-4: Acetyl-CoA + Malonyl-[acyl-carrier protein] <=> Acetoacetyl-[acp]. Acetyl-CoA + Malonyl-[acyl-carrier protein] <=> Acetoacetyl-[acp] + CoA + CO2 (R10707, EC 2.3.1.180). Catalysed by 3-oxoacyl-[acyl-carrier-protein] synthase III: EHF33_07930, EHF33_12265.

[dTDP-L-Rha biosynthesis, Glc-1P => dTDP-L-Rha (module M00793, complete in this genome)]
(1) D-Glucose 1-phosphate <=> dTDP-glucose. dTTP + D-Glucose 1-phosphate <=> Diphosphate + dTDP-glucose (R02328, EC 2.7.7.24). Catalysed by glucose-1-phosphate thymidylyltransferase: rfbA (EHF33_04350), EHF33_04405.
(2) dTDP-glucose <=> dTDP-4-oxo-6-deoxy-D-glucose. dTDP-glucose <=> dTDP-4-oxo-6-deoxy-D-glucose + H2O (R06513, EC 4.2.1.46). Catalysed by dTDP-glucose 4,6-dehydratase: rfbB (EHF33_04355).
(3) dTDP-4-oxo-6-deoxy-D-glucose <=> dTDP-4-dehydro-beta-L-rhamnose (R06514, EC 5.1.3.13). Catalysed by dTDP-4-dehydrorhamnose 3,5-epimerase: EHF33_04345.
(4) dTDP-4-dehydro-beta-L-rhamnose <=> dTDP-L-rhamnose. dTDP-L-rhamnose + NADP+ <=> dTDP-4-dehydro-beta-L-rhamnose + NADPH + H+ (R02777, EC 1.1.1.133). Catalysed by dTDP-4-dehydrorhamnose reductase: EHF33_04340.

[Lipoic acid biosynthesis, plants and bacteria, octanoyl-ACP => dihydrolipoyl-E2/H (module M00881, complete in this genome)]
(1) Octanoyl-[acp] <=> [Lipoyl-carrier protein E2]-N6-octanoyl-L-lysine. Octanoyl-[acp] + Lipoyl-carrier protein E2 <=> [Lipoyl-carrier protein E2]-N6-octanoyl-L-lysine + Acyl-carrier protein (R12427, EC 2.3.1.181). Catalysed by lipoyl(octanoyl) transferase: lipB (EHF33_10535).
